AGORA2 Escherichia coli JB1 95: Others
Organism: Escherichia coli JB1 95
6 reactions and 8 genes.

1. Carnityl-CoA dehydratse, EC 4.2.1.149
   L-Carnitinyl-CoA ⇌ crotonobetainyl-CoA + H2O  (cytosol)
   Genes: ECJB195_RS04045 or WP_000004397.1

2. 2,3-dihydroxybenzoate adenylate synthase, EC 2.7.7.58
   2,3-Dihydroxybenzoate + ATP + H+ → (2,3-Dihydroxybenzoyl)adenylate + Diphosphate  (cytosol)
   Genes: ECJB195_RS16775

3. Protein arginine iminohydrolase
   L-Arginyl-Protein + H2O + H+ ⇌ Ammonium + Protein L-citrulline  (cytosol)
   Genes: ECJB195_RS01335

4. NADPH protein-disulfide oxidoreductase
   NADP+ + Protein dithiol ⇌ H+ + NADPH + Protein disulfide  (cytosol)
   Genes: ECJB195_RS18605

5. triphosphoribosyl-dephospho-CoA synthase
   ATP + Dephospho-CoA + H+ ⇌ Adenine + 2-(5-triphosphoribosyl)-3-dephospho-CoA  (cytosol)
   Genes: ECJB195_RS19180 or WP_001295473.1

6. Peptide-methionine thioredoxin-disulfide S-oxidoreductase
   H2O + Peptide-L-methionine + Oxidized thioredoxin ⇌ Peptide-L-methionine (R)-S-oxide + Reduced thioredoxin  (cytosol)
   Genes: ECJB195_RS23660